Path2Models BMID000000142762: Glutathione metabolism
Organism: Neisseria meningitidis serogroup C (strain 8013)
14 reactions and 10 genes.
The model assigns no subsystems; reactions are grouped by the KEGG pathway of their KEGG reaction, so a group may be only a fragment of its pathway. Arrows are two-way because the pipeline did not curate directions.

- CO(2) + D-ribulose 5-phosphate(2-) + NADPH <-> 6-phosphonatooxy-D-gluconate + NADP(+) in the intracellular. 6-phospho-D-gluconate:NADP+ 2-oxidoreductase (decarboxylating) (EC 1.1.1.-, 1.1.1.44), encoded by NMV_0016. KEGG R01528.
- H(+) + 6-O-phosphono-D-glucono-1,5-lactone + NADPH <-> NADP(+) + beta-D-glucose 6-phosphate(2-) in the intracellular. D-glucose-6-phosphate:NADP+ 1-oxidoreductase (EC 1.1.1.49), encoded by NMV_1002. KEGG R00835, R02736.
- CO(2) + 2-oxoglutarate + NADPH <-> NADP(+) + isocitrate(3-) in the intracellular. Isocitrate:NADP+ oxidoreductase (decarboxylating) (EC 1.1.1.42), encoded by NMV_1476. KEGG R00267.
- H(+) + 5'-S-methyl-5'-thioadenosine + spermine(4+) <-> spermidine(3+) + S-adenosylmethioninaminium in the intracellular. S-adenosylmethioninamine:spermidine 3-aminopropyltransferase (EC 2.5.1.16, 2.5.1.22), encoded by NMV_1532. KEGG R02869.
- H(+) + spermidine(3+) + 5'-S-methyl-5'-thioadenosine <-> putrescine + S-adenosylmethioninaminium in the intracellular. S-adenosylmethioninamine:putrescine 3-aminopropyltransferase (EC 2.5.1.16), encoded by NMV_1532. KEGG R01920.
- H(+) + 5'-S-methyl-5'-thioadenosine + aminopropylcadaverine <-> S-adenosylmethioninaminium + cadaverine in the intracellular. S-adenosylmethioninamine:cadaverine 3-aminopropyltransferase (EC 2.5.1.16), encoded by NMV_1532. KEGG R08359.
- H2O + R-S-Glutathione <-> H(+) + R-S-Cysteinylglycine + L-glutamate in the intracellular. (5-Glutamyl)-peptide:amino-acid 5-glutamyltransferase (EC 2.3.2.2), encoded by NMV_1340. KEGG R03916.
- H2O + R-S-Cysteinylglycine <-> S-alkyl-L-cysteine + glycine in the intracellular. R04951 (EC 3.4.11.1, 3.4.11.2, 3.4.11.23, 3.4.13.-), encoded by NMV_0980 or NMV_0831. KEGG R04951.
- H(+) + glutathione + ADP + phosphate <-> glycine + ATP + L-gamma-glutamyl-L-cysteinate(1-) in the intracellular. gamma-L-glutamyl-L-cysteine:glycine ligase (ADP-forming) (EC 6.3.2.3), encoded by NMV_0841. KEGG R00497.
- H(+) + L-gamma-glutamyl-L-cysteinate(1-) + ADP + phosphate <-> ATP + L-cysteine zwitterion + L-glutamate in the intracellular. L-glutamate:L-cysteine gamma-ligase (ADP-forming) (EC 6.3.2.2), encoded by NMV_1152. KEGG R00894.
- H2O + L-cysteinylglycine <-> glycine + L-cysteine zwitterion in the intracellular. L-cysteinylglycine dipeptidase (EC 3.4.11.1, 3.4.11.2, 3.4.11.23, 3.4.13.-, 3.4.13.18, 3.4.13.3), encoded by NMV_0980 or NMV_0831. KEGG R00899.
- H2O + glutathione <-> L-cysteinylglycine + L-glutamate in the intracellular. glutathione gamma-glutamylaminopeptidase (EC 2.3.2.2, 3.4.11.4, 3.4.19.13), encoded by NMV_1340. KEGG R00494.
- H(+) + an L-amino acid + glutathione <-> 5-L-glutamyl amino acid + L-cysteinylglycine in the intracellular. glutathione:L-amino-acid 5-glutamyltransferase (EC 2.3.2.2), encoded by NMV_1340. KEGG R01262.
- hydrogen peroxide + 2 glutathione <-> glutathione disulfide(2-) + 2 H2O in the intracellular. glutathione:hydrogen-peroxide oxidoreductase (EC 1.11.1.9), encoded by NMV_0754. KEGG R00274.

Genes: NMV_0016, NMV_1002, NMV_1532, NMV_0980, NMV_0831, NMV_1340, NMV_0754, NMV_1476, NMV_0841, NMV_1152